One subsystem of EMBL GEMs Paeniclostridium sordellii CBA7122, a genome-scale metabolic model of Paeniclostridium sordellii CBA7122: 11 reactions and 13 genes.
The model file names no subsystems; reactions are grouped by the subsystem or pathway that their identifiers have in BiGG, VMH, KEGG or MetaCyc, so a group may be only a fragment of its pathway.

reaction | equation | compartment | EC | gene rule | PMID
Acetate kinase | Acetate + ATP <=> Acetyl phosphate + ADP | cytosol | 2.7.2.15 | ATCC9714_RS13285 | -
Phosphotransacetylase | Acetyl-CoA + Phosphate <=> Acetyl phosphate + CoA | cytosol | 2.3.1.8 | WP_057577057.1 | -
Alcohol dehydrogenase (ethanol) | Ethanol + NAD+ <=> Acetaldehyde + H+ + NADH | cytosol | 1.1.1.71 | WP_051154234.1 or WP_055339676.1 | -
Acetaldehyde dehydrogenase (acetylating) | Acetaldehyde + CoA + NAD+ <=> Acetyl-CoA + H+ + NADH | cytosol | 1.2.1.10 | WP_051154234.1 | -
Succinyl-CoA:acetate CoA transferase | Acetate + Succinyl-CoA <=> Acetyl-CoA + Succinate | cytosol | 2.8.3.18 | WP_057567833.1 | -
Lactate racemase | L-Lactate <=> D-Lactate | cytosol | 5.1.2.1 | WP_057537537.1 | -
D-lactate dehydrogenase | D-Lactate + NAD+ <=> H+ + NADH + Pyruvate | cytosol | 1.1.1.28 | WP_055332794.1 | -
Pyruvate formate lyase | CoA + Pyruvate => Acetyl-CoA + Formate | cytosol | 2.3.1.54 | pflB or WP_057576016.1 or (pflA and pflB) or (pflA and WP_057576016.1) | -
D-Lactaldehyde NAD+ oxidoreductase (glutathione-formylating) | Reduced glutathione + D-Lactaldehyde + NAD+ <=> H+ + (R)-S-Lactoylglutathione + NADH | cytosol | - | - | -
Sodium transport out via ABC system | ATP [cytosol] + H2O [cytosol] + Sodium [cytosol] => ADP [cytosol] + H+ [cytosol] + Phosphate [cytosol] + Sodium [extracellular space] | several | 3.6.3.15, 3.6.3.7 | WP_021130035.1 and WP_075809209.1 | -
Oxaloacetate decarboxylase | H+ + Oxaloacetate => CO2 + Pyruvate | cytosol | 4.1.1.3 | WP_057536591.1 | -

Genes: WP_051154234.1, ATCC9714_RS13285, WP_055339676.1, WP_057537537.1, WP_055332794.1, WP_021130035.1, WP_075809209.1, WP_057536591.1, pflB, WP_057576016.1, pflA, WP_057577057.1, WP_057567833.1

Subsystem: Pyruvate metabolism